One subsystem of 1262756.0 (lanl/friendlyNets), a genome-scale metabolic model of Blautia sp. CAG:257: 64 reactions and 55 genes.
The model file names no subsystems; reactions are grouped by the subsystem or pathway that their identifiers have in BiGG, VMH, KEGG or MetaCyc, so a group may be only a fragment of its pathway.

1. XTP pyrophosphohydrolase, EC 3.6.1.-, 3.6.1.19, 3.6.1.66
   XTP + H2O -> XMP + PPi + 2 H+  (cytosol)
   Genes: CDA05339.1

2. Xanthosine-5'-phosphate:L-glutamine amido-ligase (AMP-forming), EC 6.3.5.2
   H2O + ATP + L-Glutamine + XMP -> PPi + AMP + L-Glutamate + 3 H+ + GMP  (cytosol)
   Genes: CDA06516.1 or CDA06451.1 or CDA06516.1 or CDA06451.1

3. Guanosine 5'-monophosphate phosphohydrolase, EC 3.1.3.5
   GMP + H2O -> Guanosine + Phosphate  (cytosol)
   Genes: CDA05911.1 or CDA05910.1

4. guanosine:phosphate alpha-D-ribosyltransferase, EC 2.4.2.1, 2.4.2.15
   Phosphate + Guanosine <-> Guanine + Ribose 1-phosphate  (cytosol)
   Genes: CDA04279.1 or CDA06642.1

5. GMP:diphosphate 5-phospho-alpha-D-ribosyltransferase, EC 2.4.2.22, 2.4.2.7, 2.4.2.8
   PRPP + Guanine -> PPi + H+ + GMP  (cytosol)
   Genes: CDA06369.1

6. ATP:GMP phosphotransferase, EC 2.7.4.8
   ATP + H+ + GMP <-> ADP + GDP  (cytosol)
   Genes: CDA06780.1 or CDA06357.1

7. Deoxyguanosine:orthophosphate ribosyltransferase, EC 2.4.2.1, 2.4.2.4
   Phosphate + Deoxyguanosine <-> Guanine + deoxyribose-1-phosphate  (cytosol)
   Genes: CDA04279.1 or CDA06642.1

8. Guanine aminohydrolase, EC 3.5.4.3
   H2O + H+ + Guanine -> NH3 + XAN  (cytosol)
   Genes: CDA06193.1 or CDA05329.1

9. hypoxanthine:NAD+ oxidoreductase, EC 1.17.1.4
   H2O + NAD + HYXN <-> XAN + NADH + H+  (cytosol)
   Genes: CDA04936.1 or CDA04938.1 or CDA04940.1 or CDA04939.1

10. xanthine:NAD+ oxidoreductase, EC 1.1.1.204, 1.17.1.4
   H2O + NAD + XAN -> Urate + NADH + H+  (cytosol)
   Genes: (CDA04936.1 or CDA04938.1) and CDA04940.1 and CDA04939.1

11. XMP:pyrophosphate phosphoribosyltransferase, EC 2.4.2.22, 2.4.2.8
   PRPP + XAN -> PPi + H+ + XMP  (cytosol)
   Genes: CDA04733.1

12. Xanthosine 5'-phosphate phosphohydrolase, EC 3.1.3.5
   H2O + XMP -> Xanthosine + Phosphate  (cytosol)
   Genes: CDA05911.1 or CDA05910.1

13. Xanthosine:orthophosphate ribosyltransferase, EC 2.4.2.-, 2.4.2.1
   Phosphate + Xanthosine <-> XAN + Ribose 1-phosphate  (cytosol)
   Genes: CDA04279.1 or CDA06642.1

14. inosine:phosphate alpha-D-ribosyltransferase, EC 2.4.2.1, 2.4.2.15
   Phosphate + Inosine <-> Ribose 1-phosphate + HYXN  (cytosol)
   Genes: CDA04279.1 or CDA06642.1

15. IMP:diphosphate phospho-D-ribosyltransferase, EC 2.4.2.8
   PRPP + HYXN -> PPi + H+ + IMP  (cytosol)
   Genes: CDA06369.1

16. IMP:L-aspartate ligase (GDP-forming), EC 6.3.4.4
   GTP + L-Aspartate + IMP -> Phosphate + GDP + 2 H+ + Adenylosuccinate  (cytosol)
   Genes: CDA06363.1

17. N6-(1,2-dicarboxyethyl)AMP AMP-lyase (fumarate-forming), EC 4.3.2.2
   Adenylosuccinate <-> AMP + Fumarate  (cytosol)
   Genes: CDA06364.1 or CDA06364.1

18. 1-(5'-Phosphoribosyl)-5-amino-4-(N-succinocarboxamide)-imidazole AMP-lyase, EC 4.3.2.2
   SAICAR <-> H+ + Fumarate + AICAR  (cytosol)
   Genes: CDA06364.1

19. 1-(5'-Phosphoribosyl)-5-amino-4-imidazolecarboxamide:pyrophosphate phosphoribosyltransferase, EC 2.4.2.7
   AICAR + PPi + H+ <-> 5-Amino-4-imidazolecarboxyamide + PRPP  (cytosol)
   Genes: CDA07000.1

20. AMP:diphosphate phospho-D-ribosyltransferase, EC 2.4.2.7, 2.4.2.8
   PRPP + Adenine -> PPi + AMP + H+  (cytosol)
   Genes: CDA07000.1

21. 5-phosphoribosylamine:diphosphate phospho-alpha-D-ribosyltransferase (glutamate-amidating), EC 2.4.2.14
   H2O + L-Glutamine + PRPP -> 5-Phosphoribosylamine + PPi + L-Glutamate + H+  (cytosol)
   Genes: CDA05154.1 or CDA06246.1

22. 5-Phospho-D-ribosylamine:glycine ligase (ADP-forming), EC 6.3.4.13
   ATP + Glycine + 5-Phosphoribosylamine -> ADP + Phosphate + H+ + GAR  (cytosol)
   Genes: CDA06097.1

23. 10-Formyltetrahydrofolate:5'-phosphoribosylglycinamide formyltransferase, EC 2.1.2.2
   10-Formyltetrahydrofolate + GAR <-> H+ + Tetrahydrofolate + N-Formyl-GAR  (cytosol)
   Genes: CDA06098.1

24. 10-Formyltetrahydrofolate:5'-phosphoribosyl-5-amino-4-imidazolecarboxamide formyltransferase, EC 2.1.2.3
   10-Formyltetrahydrofolate + AICAR <-> Tetrahydrofolate + FAICAR  (cytosol)
   Genes: CDA06257.1

25. IMP 1,2-hydrolase (decyclizing), EC 2.1.2.3, 3.5.4.10
   H2O + IMP <-> FAICAR  (cytosol)
   Genes: CDA06256.1

26. 5'-Phosphoribosylformylglycinamide:L-glutamine amido-ligase (ADP-forming), EC 6.3.5.3
   H2O + ATP + L-Glutamine + N-Formyl-GAR -> ADP + Phosphate + L-Glutamate + H+ + 5'-Phosphoribosylformylglycinamidine  (cytosol)
   Genes: CDA04737.1 and CDA04737.1

27. 2-(Formamido)-N1-(5-phosphoribosyl)acetamidine cyclo-ligase (ADP-forming), EC 6.3.3.1
   5'-Phosphoribosylformylglycinamidine + ATP -> AIR + ADP + Phosphate + H+  (cytosol)
   Genes: CDA06099.1

28. Inosine 5'-monophosphate phosphohydrolase, EC 3.1.3.5, 3.1.3.99
   H2O + IMP -> Phosphate + Inosine  (cytosol)
   Genes: CDA05911.1 or CDA05910.1

29. Inosine ribohydrolase, EC 3.2.2.1, 3.2.2.2, 3.2.2.8
   H2O + Inosine <-> D-Ribose + HYXN  (cytosol)
   Genes: CDA06658.1

30. Adenosine ribohydrolase, EC 3.2.2.1, 3.2.2.7, 3.2.2.8
   Adenosine + H2O <-> D-Ribose + Adenine  (cytosol)
   Genes: CDA06658.1

31. Adenine aminohydrolase, EC 3.5.4.2
   H2O + H+ + Adenine -> NH3 + HYXN  (cytosol)
   Genes: CDA06289.1

32. Deoxyinosine:orthophosphate ribosyltransferase, EC 2.4.2.1, 2.4.2.4
   Deoxyinosine + Phosphate <-> HYXN + deoxyribose-1-phosphate  (cytosol)
   Genes: CDA04279.1 or CDA06642.1

33. Deoxyadenosine:orthophosphate ribosyltransferase, EC 2.4.2.1
   Deoxyadenosine + Phosphate <-> Adenine + deoxyribose-1-phosphate  (cytosol)
   Genes: CDA04279.1 or CDA06642.1

34. Adenosine:phosphate alpha-D-ribosyltransferase, EC 2.4.2.1
   Phosphate + Adenosine <-> Adenine + Ribose 1-phosphate  (cytosol)
   Genes: CDA04279.1 or CDA06642.1

35. IMP:NAD+ oxidoreductase, EC 1.1.1.205
   H2O + NAD + IMP <-> NADH + H+ + XMP  (cytosol)
   Genes: CDA06255.1

36. guanosine-3',5'-bis(diphosphate) 3'-diphosphohydrolase, EC 3.1.7.2
   Guanosine 3',5'-bis(diphosphate) + H2O -> GDP + PPi  (cytosol)
   Genes: CDA06999.1

37. Inosine 5'-triphosphate pyrophosphohydrolase, EC 3.6.1.-, 3.6.1.19, 3.6.1.8
   ITP + H2O -> PPi + 2 H+ + IMP  (cytosol)
   Genes: CDA05339.1

38. ATP:AMP phosphotransferase, EC 2.7.4.3
   ATP + AMP + H+ <-> 2 ADP  (cytosol)
   Genes: CDA06736.1

39. 2'-Deoxyguanosine 5'-triphosphate:oxydized-thioredoxin 2'-oxidoreductase, EC 1.17.4.2
   GTP + trdrd -> H2O + dGTP + trdox  (cytosol)
   Genes: CDA05004.1 or CDA05749.1

40. dGTP:pyruvate 2-O-phosphotransferase, EC 2.7.1.40
   dGTP + Pyruvate <-> dGDP + Phosphoenolpyruvate + H+  (cytosol)
   Genes: CDA04592.1

41. dATP:pyruvate 2-O-phosphotransferase, EC 2.7.1.40
   Pyruvate + dATP <-> Phosphoenolpyruvate + H+ + dADP  (cytosol)
   Genes: CDA04592.1

42. ATP:dAMP phosphotransferase, EC 2.7.4.11, 2.7.4.3
   dAMP + ATP + H+ <-> ADP + dADP  (cytosol)
   Genes: CDA06736.1

43. ATP:(d)GMP phosphotransferase, EC 2.7.4.12, 2.7.4.8
   ATP + H+ + dGMP <-> ADP + dGDP  (cytosol)
   Genes: CDA06780.1

44. 2'-Deoxyguanosine 5'-triphosphate diphosphohydrolase, EC 3.6.1.-, 3.6.1.19
   H2O + dGTP -> PPi + 2 H+ + dGMP  (cytosol)
   Genes: CDA06377.1

45. 2'-Deoxyguanosine 5'-monophosphate phosphohydrolase, EC 3.1.3.5
   dGMP + H2O -> Deoxyguanosine + Phosphate  (cytosol)
   Genes: CDA05911.1 or CDA05910.1

46. P1,P4-bis(5'-adenosyl)-tetraphosphate adenylohydrolase, EC 3.6.1.17, 3.6.1.61
   AppppA + H2O <-> ATP + AMP + H+  (cytosol)
   Genes: CDA06825.1

47. 5-carboxyamino-1-(5-phospho-D-ribosyl)imidazole carboxymutase, EC 5.4.99.18
   5-phosphoribosyl-5-carboxyaminoimidazole <-> 5'-Phosphoribosyl-4-carboxy-5-aminoimidazole  (cytosol)
   Genes: CDA06100.1

48. 1-(5-Phosphoribosyl)-5-amino-4-carboxyimidazole:L-aspartate ligase (ADP-forming), EC 6.3.2.6
   5'-Phosphoribosyl-4-carboxy-5-aminoimidazole + ATP + L-Aspartate -> SAICAR + ADP + Phosphate + H+  (cytosol)
   Genes: CDA05871.1

49. ADPribose ribophosphohydrolase, EC 3.6.1.-, 3.6.1.13, 3.6.1.21
   ADPribose + H2O -> AMP + 2 H+ + ribose-5-phosphate  (cytosol)
   Genes: CDA06688.1

50. GTP:pyruvate 2-O-phosphotransferase, EC 2.7.1.40
   Pyruvate + GTP -> GDP + Phosphoenolpyruvate + H+  (cytosol)
   Genes: CDA04592.1

51. ATP:GTP 3'-diphosphotransferase, EC 2.7.6.5
   ATP + GTP -> Guanosine 5'-triphosphate,3'-diphosphate + AMP + 2 H+  (cytosol)
   Genes: CDA06999.1 or CDA05409.1 or CDA06844.1

52. Urea amidohydrolase, EC 3.5.1.5
   H2O + 2 H+ + Urea -> CO2 + 2 NH3  (cytosol)
   Genes: (CDA05974.1 and CDA05973.1 and CDA05972.1) or (CDA05978.1 and CDA05979.1 and CDA05977.1 and CDA05976.1)

53. GTP phosphohydrolase (vesicle-releasing), EC 3.6.1.15, 3.6.1.5, 3.6.5.1
   H2O + GTP -> Phosphate + GDP + H+  (cytosol)
   Genes: CDA05584.1

54. 2'-Deoxyadenosine 5'-monophosphate phosphohydrolase, EC 3.1.3.5
   H2O + dAMP -> Phosphate + Deoxyadenosine  (cytosol)
   Genes: CDA05911.1 or CDA05910.1

55. Deoxyadenosine aminohydrolase, EC 3.5.4.4
   H2O + H+ + Deoxyadenosine -> NH3 + Deoxyinosine  (cytosol)
   Genes: CDA06648.1

56. GTP diphosphohydrolase (diphosphate-forming), EC 3.6.1.19, 3.6.1.8
   H2O + GTP -> PPi + 2 H+ + GMP  (cytosol)
   Genes: CDA06377.1

57. 2'-Deoxyguanosine 5'-diphosphate:oxidized-thioredoxin 2'-oxidoreductase, EC 1.17.4.1
   GDP + trdrd -> H2O + dGDP + trdox  (cytosol)
   Genes: CDA06669.1 or CDA06284.1

58. ATP:carbamate phosphotransferase, EC 2.7.2.2
   ATP + CO2 + NH3 <-> ADP + 2 H+ + Carbamoylphosphate  (cytosol)
   Genes: CDA04474.1

59. ATP diphosphohydrolase (diphosphate-forming), EC 3.6.1.8
   H2O + ATP -> PPi + AMP + 2 H+  (cytosol)
   Genes: CDA06377.1

60. 2'-Deoxyinosine-5'-triphosphate pyrophosphohydrolase, EC 3.6.1.-, 3.6.1.19
   dITP + H2O -> dIMP + PPi + 2 H+  (cytosol)
   Genes: CDA05339.1

61. Adenosine aminohydrolase, EC 3.5.4.4
   H2O + H+ + Adenosine -> NH3 + Inosine  (cytosol)
   Genes: CDA06648.1

62. 2'-Deoxyadenosine 5'-triphosphate:oxydized-thioredoxin 2'-oxidoreductase, EC 1.17.4.2
   ATP + trdrd -> H2O + dATP + trdox  (cytosol)
   Genes: CDA05004.1 or CDA05749.1

63. rxn04457
   5-Hydroxy-2-oxo-4-ureido-2,5-dihydro-1H-imidazole-5-carboxylate -> (R)-Allantoin + CO2  (cytosol)

64. ATP:GDP phosphotransferase, EC 2.7.4.6
   ATP + GDP -> ADP + GTP  (cytosol)

Subsystem: Purine metabolism